# Cardiolipin Biosynthesis CL(14:0/i-14:0/20:0/25:0) (SMP0203068, PW204761)

Organism: Homo sapiens
Category: Metabolic

## Reactions among these elements
1. Dihydroxyacetone phosphate + NADH => Glycerol 3-phosphate + NAD; catalysed by Glycerol-3-phosphate dehydrogenase [NAD(+)], cytoplasmic (GPD1)
2. Tetradecanoyl-CoA  + Glycerol 3-phosphate => Coenzyme A + LysoPA(14:0/0:0); catalysed by Glycerol-3-phosphate acyltransferase (GPAM), glycerol-3-phosphate acyltransferase

## Proteins
Glycerol-3-phosphate dehydrogenase [NAD(+)], cytoplasmic (GPD1, P21695); 1-Acyl-sn-glycerol-3-phosphate acyltransferase epsilon (AGPAT5, Q9NUQ2); Phosphatidate cytidylyltransferase 2 (CDS2, O95674); CDP-diacylglycerol--glycerol-3-phosphate 3-phosphatidyltransferase, mitochondrial (PGS1, Q32NB8); Phosphatidylglycerophosphatase and protein-tyrosine phosphatase 1 (PTPMT1, Q8WUK0); Cardiolipin synthase (CRLS1, Q9UJA2); Glycerol-3-phosphate acyltransferase

## Genes in the diagram
GPAM

## Metabolites
CDP-DG(20:0/25:0); Coenzyme A; Cytidine monophosphate; Cytidine triphosphate; Dihydroxyacetone phosphate; Glycerol 3-phosphate; Hydrogen Ion; Isotetradecanoyl-CoA; LysoPA(14:0/0:0); NAD; NADH; PG(16:0/16:0); Phosphate; Pyrophosphate; Tetradecanoyl-CoA ; Water

## Summary
Cardiolipin (CL) is an important component of the inner mitochondrial membrane where it constitutes about 20% of the total lipid composition. It is essential for the optimal function of numerous enzymes that are involved in mitochondrial energy metabolism (Wikipedia). Cardiolipin biosynthesis occurs mainly in the mitochondria, but there also exists an alternative synthesis route for CDP-diacylglycerol that takes place in the endoplasmic reticulum. This second route may supplement this pathway. All membrane-localized enzymes are coloured dark green in the image. First, dihydroxyacetone phosphate (or glycerone phosphate) from glycolysis is used by the cytosolic enzyme glycerol-3-phosphate dehydrogenase [NAD(+)] to synthesize sn-glycerol 3-phosphate. Second, the mitochondrial outer membrane enzyme glycerol-3-phosphate acyltransferase esterifies an acyl-group to the sn-1 position of sn-glycerol 3-phosphate to form 1-acyl-sn-glycerol 3-phosphate (lysophosphatidic acid or LPA). Third, the enzyme 1-acyl-sn-glycerol-3-phosphate acyltransferase converts LPA into phosphatidic acid (PA or 1,2-diacyl-sn-glycerol 3-phosphate) by esterifying an acyl-group to the sn-2 position of the glycerol backbone. PA is then transferred to the inner mitochondrial membrane to continue cardiolipin synthesis. Fourth, magnesium-dependent phosphatidate cytidylyltransferase catalyzes the conversion of PA into CDP-diacylglycerol. Fifth, CDP-diacylglycerol--glycerol-3-phosphate 3-phosphatidyltransferase synthesizes phosphatidylglycerophosphate (PGP). Sixth, phosphatidylglycerophosphatase and protein-tyrosine phosphatase dephosphorylates PGP to form phosphatidylglycerol (PG). Last, cardiolipin synthase catalyzes the synthesis of cardiolipin by transferring a phosphatidyl group from a second CDP-diacylglycerol to PG. It requires a divalent metal cation cofactor.

## References
PMID 16678169, PMID 21173190, PMID 22409430, PMID 18238778, PMID 16460752, PMID 24549054, PMID 7772607, PMID 14702039, PMID 17974005